One subsystem of Clostridium difficile R20291 (csbl/Jenior_CdifficileGENRE_2021), a genome-scale metabolic model of Clostridioides difficile R20291: 6 reactions and 5 genes.
The model file names no subsystems; reactions are grouped by the subsystem or pathway that their identifiers have in BiGG, VMH, KEGG or MetaCyc, so a group may be only a fragment of its pathway.

1. N-Acetyl-D-glucosamine 1-phosphate 1,6-phosphomutase, EC 5.4.2.3
   N-Acetyl-D-glucosamine 6-phosphate ⇌ N-Acetyl-D-glucosamine1-phosphate  (cytosol)
   Genes: 645463.3.peg.1128

2. UTP:N-acetyl-alpha-D-glucosamine-1-phosphate uridylyltransferase, EC 2.7.7.23
   UTP + N-Acetyl-D-glucosamine1-phosphate → PPi + UDP-N-acetylglucosamine  (cytosol)

3. UDP-N-acetyl-D-glucosamine 2-epimerase, EC 5.1.3.14
   UDP-N-acetylglucosamine ⇌ UDP-N-acetyl-D-mannosamine  (cytosol)
   Genes: 645463.3.peg.954

4. Phosphoenolpyruvate:UDP-N-acetyl-D-glucosamine 1-carboxyvinyl-transferase, EC 2.5.1.7
   UDP-N-acetylglucosamine + Phosphoenolpyruvate ⇌ Phosphate + UDP-N-acetylglucosamine enolpyruvate  (cytosol)
   Genes: 645463.3.peg.136

5. UDP-N-acetylmuramate:NADP+ oxidoreductase, EC 1.1.1.158, 1.3.1.98
   NADP + UDP-MurNAc ⇌ NADPH + H+ + UDP-N-acetylglucosamine enolpyruvate  (cytosol)
   Genes: 645463.3.peg.3421

6. N-Acetyl-D-glucosamine-6-phosphate amidohydrolase, EC 3.5.1.25
   H2O + N-Acetyl-D-glucosamine 6-phosphate ⇌ Acetate + D-Glucosamine phosphate  (cytosol)
   Genes: 645463.3.peg.929

Genes: 645463.3.peg.1128, 645463.3.peg.954, 645463.3.peg.3421, 645463.3.peg.136, 645463.3.peg.929

Subsystem: Amino sugar and nucleotide sugar metabolism